One subsystem of Bifidobacterium_adolescentis (ChildrenGutMicrobialGEMs), a genome-scale metabolic model of Bifidobacterium adolescentis: 16 reactions.

1. CTP:3-deoxy-D-manno-octulosonate cytidylyltransferase, EC 2.7.7.38
   CTP + KDO -> PPi + CMP-KDO  (cytosol)
   Genes: unknown gene
   KEGG R03351

2. 3-deoxy-D-manno-octulosonic acid transferase, EC 2.-.-.-
   CMP-KDO + KDO-lipid IV(A) -> CMP + kdo2-lipid iva  (cytosol)
   Genes: unknown gene
   KEGG R05074

3. Endotoxin Synthesis (lauroyl transferase), EC 2.3.1.-
   Dodecanoyl-ACP + kdo2-lipid iva -> ACP + Lauroyl-KDO2-lipid IV(A)  (cytosol)
   Genes: unknown gene
   KEGG R05146

4. Endotoxin Synthesis (myristoyl transferase), EC 2.3.1.-
   Myristoyl-ACP + Lauroyl-KDO2-lipid IV(A) -> ACP + kdo2-lipid a  (cytosol)
   Genes: unknown gene
   KEGG R05075

5. 3-deoxy-D-manno-octulosonic acid transferase, EC 2.-.-.-
   CMP-KDO + Lipid IV(A) -> CMP + KDO-lipid IV(A)  (cytosol)
   Genes: unknown gene
   KEGG R04658

6. sedoheptulose 7-phosphate isomerase, EC 5.-.-.-
   Sedoheptulose7-phosphate -> D-Glycero-D-manno-heptose7-phosphate  (cytosol)
   Genes: unknown gene
   KEGG R05645

7. D-glycero-D-manno-heptose 7-phosphate kinase, EC 2.7.-.-
   ATP + D-Glycero-D-manno-heptose7-phosphate -> ADP + D-Glycero-D-manno-heptose1-7-bisphosphate  (cytosol)
   Genes: unknown gene
   KEGG R05646

8. D-glycero-D-manno-heptose 1,7-bisphosphate phosphatase, EC 3.1.-.-
   H2O + D-Glycero-D-manno-heptose1-7-bisphosphate -> H+ + Phosphate + D-Glycero-D-manno-heptose1-phosphate  (cytosol)
   Genes: unknown gene
   KEGG R05647

9. D-glycero-D-manno-hepose 1-phosphate adenyltransferase, EC 2.7.-.-
   ATP + D-Glycero-D-manno-heptose1-phosphate -> PPi + ADP-D-glycero-D-manno-heptose  (cytosol)
   Genes: unknown gene
   KEGG R05644

10. ADP-D-glycero-D-manno-heptose 6-epimerase, EC 5.1.3.20
   ADP-D-glycero-D-manno-heptose -> ADP-L-glycero-D-manno-heptose  (cytosol)
   Genes: unknown gene
   KEGG R05176

11. 3 Hydroxytetradecanoly acyl carrier protein UDP N acetyl, EC 2.3.1.129
   HMA + UDP-N-acetylglucosamine -> ACP + UDP-3-O-(beta-hydroxymyristoyl)-N-acetylglucosamine  (cytosol)
   Genes: unknown gene
   KEGG R04567

12. UDP-3-O-acetylglucosamine deacetylase, EC 3.5.1.-
   H2O + UDP-3-O-(beta-hydroxymyristoyl)-N-acetylglucosamine -> Acetate + UDP-3-O-(beta-hydroxymyristoyl)-D-glucosamine  (cytosol)
   Genes: unknown gene
   KEGG R04587

13. UDP-3-O-(3-hydroxymyristoyl)glucosamine acyltransferase, EC 2.3.1.-
   HMA + UDP-3-O-(beta-hydroxymyristoyl)-D-glucosamine -> H+ + ACP + UDP-2,3-bis(3-hydroxytetradecanoyl)glucosamine  (cytosol)
   Genes: unknown gene
   KEGG R04550

14. UDP-2,3-bis(3-hydroxytetradecanoyl)-beta-D-glucosamine:2,3-bis-(3-, EC 2.4.1.182
   UDP-2,3-bis(3-hydroxytetradecanoyl)glucosamine + Lipid X -> UDP + Lipid A disaccharide  (cytosol)
   Genes: unknown gene
   KEGG R04606

15. ATP:2,3,2',3'-tetrakis(3-hydroxytetradecanoyl)-D-glucosaminyl-beta-, EC 2.7.1.130
   ATP + Lipid A disaccharide -> ADP + Lipid IV(A)  (cytosol)
   Genes: unknown gene
   KEGG R04657

16. UDP-2,3-bis(3-hydroxytetradecanoyl)glucosamine diphosphatase, EC 3.6.1.-
   H2O + UDP-2,3-bis(3-hydroxytetradecanoyl)glucosamine -> UMP + Lipid X  (cytosol)
   Genes: unknown gene
   KEGG R04549

Subsystem: Lipopolysaccharide biosynthesis